Citric Acid Cycle in Mycobacterium tuberculosis H37Rv
Subsystem of Model Exported from COBRA Toolbox (HigherPlantsModelling/Frontiers-in-Plant-Science), a genome-scale metabolic model of Mycobacterium tuberculosis H37Rv. It holds 18 reactions.
The model file names no subsystems; reactions are grouped by the subsystem or pathway that their identifiers have in BiGG, VMH, KEGG or MetaCyc, so a group may be only a fragment of its pathway.

1. Malate dehydrogenase, EC 1.1.1.299, 1.1.1.37
   NADH + Oxaloacetate <-> Malate + NAD  (cytoplasm)

2. Malate dehydrogenase, EC 1.1.1.299, 1.1.1.37
   NADH + Oxaloacetate <-> Malate + NAD  (cytoplasm)

3. Citrate synthase, EC 2.3.3.1, 2.3.3.16, 2.3.3.3
   AcetylCoA [mitochondrion] + H2O [unknownCompartment2] + Oxaloacetate [mitochondrion] -> Citrate [mitochondrion] + CoenzymeA [mitochondrion]

4. Aconitate hydratase, EC 4.2.1.3
   Citrate <-> Isocitrate  (mitochondrion)

5. Isocitrate dehydrogenase  NADP, EC 1.1.1.42
   Isocitrate [mitochondrion] + NADP [mitochondrion] <-> CO2 [unknownCompartment2] + NADPH [mitochondrion] + Oxoglutarate [mitochondrion]

6. 2-oxoglutarate dehydrogenase, EC 1.2.1.52, 1.2.4.2, 1.8.1.4
   CoenzymeA [mitochondrion] + NAD [mitochondrion] + Oxoglutarate [mitochondrion] <-> CO2 [unknownCompartment2] + NADH [mitochondrion] + SuccinylCoA [mitochondrion]

7. Succinate  CoA ligase  ADP forming, EC 6.2.1.5
   ADP + Pi + SuccinylCoA <-> ATP + CoenzymeA + Succinate  (mitochondrion)

8. Succinate dehydrogenase, EC 1.3.5.1
   FAD + Succinate -> FADH2 + Fumarate  (mitochondrion)

9. Fumarase  mitochondrial, EC 4.2.1.2
   Fumarate [mitochondrion] + H2O [unknownCompartment2] <-> Malate [mitochondrion]

10. Malate dehydrogenase  mitochondrial, EC 1.1.1.299, 1.1.1.37
   Malate + NAD <-> NADH + Oxaloacetate  (mitochondrion)

11. Citrate synthase, EC 2.3.3.1, 2.3.3.16, 2.3.3.3
   AcetylCoA [mitochondrion] + H2O [nucleus] + Oxaloacetate [mitochondrion] -> Citrate [mitochondrion] + CoenzymeA [mitochondrion]

12. Aconitate hydratase, EC 4.2.1.3
   Citrate <-> Isocitrate  (mitochondrion)

13. Isocitrate dehydrogenase  NADP, EC 1.1.1.42
   Isocitrate [mitochondrion] + NADP [mitochondrion] <-> CO2 [nucleus] + NADPH [mitochondrion] + Oxoglutarate [mitochondrion]

14. 2-oxoglutarate dehydrogenase, EC 1.2.1.52, 1.2.4.2, 1.8.1.4
   CoenzymeA [mitochondrion] + NAD [mitochondrion] + Oxoglutarate [mitochondrion] <-> CO2 [nucleus] + NADH [mitochondrion] + SuccinylCoA [mitochondrion]

15. Succinate  CoA ligase  ADP forming, EC 6.2.1.5
   ADP + Pi + SuccinylCoA <-> ATP + CoenzymeA + Succinate  (mitochondrion)

16. Succinate dehydrogenase, EC 1.3.5.1
   FAD + Succinate -> FADH2 + Fumarate  (mitochondrion)

17. Fumarase  mitochondrial, EC 4.2.1.2
   Fumarate [mitochondrion] + H2O [nucleus] <-> Malate [mitochondrion]

18. Malate dehydrogenase  mitochondrial, EC 1.1.1.299, 1.1.1.37
   Malate + NAD <-> NADH + Oxaloacetate  (mitochondrion)